A KEGG organism pathway
Organism: Vibrio sp. B1Z05 (Prokaryotes > Bacteria > other Gammaproteobacteria > Vibrio)
The steps and any description are KEGG's general ones. This genome's genes are matched to them by orthology.
Only part of this genome's gene assignments is listed here.

Genes
* dnaK (QV280_09710): molecular chaperone DnaK [K04043]
* groL (QV280_11705): chaperonin GroEL [K04077; EC 5.6.1.7]

Name of this pathway: Integrated stress response (ISR) signaling pathway - Vibrio sp. B1Z05
KEGG pathway viq04156
Class: Cellular Processes > Cell growth and death
